Primary bile acid biosynthesis in Ralstonia metallidurans (strain CH34 / ATCC 43123 / DSM 2839)
Subsystem of Path2Models BMID000000140463, a genome-scale metabolic model of Ralstonia metallidurans (strain CH34 / ATCC 43123 / DSM 2839). It holds 2 reactions and 10 genes.
The model assigns no subsystems; reactions are grouped by the KEGG pathway of their KEGG reaction, so a group may be only a fragment of its pathway. Arrows are two-way because the pipeline did not curate directions.

1. 3alpha,7alpha-dihydroxy-5beta-cholestanoyl-CoA 25-epimerase, EC 5.1.99.4
   (25R)-3alpha,7alpha-dihydroxy-5beta-cholestan-26-oyl-CoA(4-) <-> (25S)-3α,7α-dihydroxy-5β-cholestanoyl-CoA  (intracellular)
   Genes: Rmet_5019 or Rmet_5435 or MetaCyc_GJ5G_5507_MONOMER or MetaCyc_GJ5G_5940_MONOMER or MetaCyc_GJ5G_6041_MONOMER or MetaCyc_GJ5G_6052_MONOMER or MetaCyc_GJ5G_6077_MONOMER or MetaCyc_GJ5G_2696_MONOMER or MetaCyc_GJ5G_2769_MONOMER or MetaCyc_GJ5G_2873_MONOMER
   KEGG R08739

2. 3alpha,7alpha,12alpha-trihydroxy-5beta-cholestan-26-oyl-CoA 25-epimerase, EC 5.1.99.4
   (25R)-3alpha,7alpha,12alpha-trihydroxy-5beta-cholestan-26-oyl-CoA(4-) <-> (25S)-3α,7α,12α-trihydroxy-5β-cholestanoyl-CoA  (intracellular)
   Genes: Rmet_5019 or Rmet_5435 or MetaCyc_GJ5G_5507_MONOMER or MetaCyc_GJ5G_5940_MONOMER or MetaCyc_GJ5G_6041_MONOMER or MetaCyc_GJ5G_6052_MONOMER or MetaCyc_GJ5G_6077_MONOMER or MetaCyc_GJ5G_2696_MONOMER or MetaCyc_GJ5G_2769_MONOMER or MetaCyc_GJ5G_2873_MONOMER
   KEGG R08734

Genes: Rmet_5019, Rmet_5435, MetaCyc_GJ5G_5507_MONOMER, MetaCyc_GJ5G_5940_MONOMER, MetaCyc_GJ5G_6041_MONOMER, MetaCyc_GJ5G_6052_MONOMER, MetaCyc_GJ5G_6077_MONOMER, MetaCyc_GJ5G_2696_MONOMER, MetaCyc_GJ5G_2769_MONOMER, MetaCyc_GJ5G_2873_MONOMER